Vitamin B6 metabolism in Leuconostoc mesenteroides subsp mesenteroides J18
Subsystem of AGORA2 Leuconostoc mesenteroides subsp mesenteroides J18, a genome-scale metabolic model of Leuconostoc mesenteroides subsp mesenteroides J18, version 2.01. It holds 12 reactions and 11 genes.
Reactions are grouped by the subsystem they have in other AGORA2 strains.

reaction | equation | compartment | EC | gene rule | PMID
E4PD: Erythrose 4-phosphate dehydrogenase | D-Erythrose 4-phosphate + Water + Nicotinamide adenine dinucleotide <=> 4-Phospho-D-erythronate + 2 proton + Nicotinamide adenine dinucleotide - reduced | cytoplasm | 1.2.1.72 | MI1_RS01440 | -
PERD: Erythronate 4-phosphate (4per) dehydrogenase | 4-Phospho-D-erythronate + Nicotinamide adenine dinucleotide <=> proton + Nicotinamide adenine dinucleotide - reduced + 2-Oxo-3-hydroxy-4-phosphobutanoate | cytoplasm | 1.1.1.290 | 1107880.3.1294_4.peg or 1107880.3.387_4.peg or 1107880.3.444_4.peg or 1107880.3.917_4.peg | -
OHPBAT: O-Phospho-4-hydroxy-L-threonine:2-oxoglutarate aminotransferase | L-glutamate + 2-Oxo-3-hydroxy-4-phosphobutanoate <=> 2-Oxoglutarate + O-Phospho-4-hydroxy-L-threonine | cytoplasm | 2.6.1.52 | 1107880.3.1295.peg | -
4HTHRS: 4-Hydroxy-L-threonine synthase | Water + O-Phospho-4-hydroxy-L-threonine => 4-Hydroxy-L-threonine + hydrogenphosphate | cytoplasm | 4.2.3.1 | WP_014324546.1 or MI1_RS03805 | -
PHTHRDH: NAD-dependent threonine 4-phosphate dehydrogenase | Nicotinamide adenine dinucleotide + O-Phospho-4-hydroxy-L-threonine <=> 2-Amino-3-oxo-4-phosphonooxybutyrate + proton + Nicotinamide adenine dinucleotide - reduced | cytoplasm | 1.1.1.262 | - | -
AMOPBHL: 4-hydroxythreonine-4-phosphate dehydrogenase | 2-Amino-3-oxo-4-phosphonooxybutyrate + proton => 3-Amino-2-oxopropyl phosphate + Carbon dioxide | cytoplasm | 1.1.1.262 | - | -
PDX5PSYN: pyridoxine 5-phosphate synthase | 3-Amino-2-oxopropyl phosphate + 1-deoxy-D-xylulose 5-phosphate => 2 Water + proton + Pyridoxine 5-phosphate + hydrogenphosphate | cytoplasm | 2.6.99.2 | - | -
PDX5PO2: pyridoxine 5-phosphate oxidase (anaerboic | Nicotinamide adenine dinucleotide + Pyridoxine 5-phosphate => proton + Nicotinamide adenine dinucleotide - reduced + Pyridoxal 5-phosphate | cytoplasm | 1.4.3.5 | - | -
PYDAMK: Pyridoxamine Kinase | ATP + Pyridoxamine => ADP + proton + Pyridoxamine 5-phosphate | cytoplasm | 2.7.1.35 | MI1_RS03795 or WP_014324545.1 | -
PYAM5POr: Pyridoxamine 5-Phosphate Oxidase | Water + O2 + Pyridoxamine 5-phosphate => Hydrogen peroxide + Ammonium + Pyridoxal 5-phosphate | cytoplasm | 1.4.3.5 | - | -
PYDXK: Pyridoxal Kinase | ATP + Pyridoxal => ADP + proton + Pyridoxal 5-phosphate | cytoplasm | 2.7.1.35 | 1107880.3.74_12.peg | -
PYDXNK: Pyridoxine Kinase | ATP + Pyridoxine => ADP + proton + Pyridoxine 5-phosphate | cytoplasm | 2.7.1.35 | MI1_RS03795 or WP_014324545.1 | -